A KEGG organism pathway
Organism: Chlamydia trachomatis E/C599 (Prokaryotes > Bacteria > Chlamydiota > Chlamydia)
Genes are placed on KEGG's reference pathway by orthology. The organism may not use every step.

[Reactions]
Dephospho-CoA => CoA. ATP + Dephospho-CoA <=> ADP + CoA (R00130, EC 2.7.1.24). Catalysed by dephospho-CoA kinase: EC599_5101.
CoA + Apo-[acyl-carrier protein] => Acyl-carrier protein + Adenosine 3',5'-bisphosphate. CoA + Apo-[acyl-carrier protein] <=> Adenosine 3',5'-bisphosphate + Acyl-carrier protein (R01625, EC 2.7.8.7). Catalysed by holo-[acyl-carrier protein] synthase: acpS (EC599_1031).

This pathway is Pantothenate and CoA biosynthesis - Chlamydia trachomatis E/C599.
KEGG pathway ctec00770
Class: Metabolism > Metabolism of cofactors and vitamins
